bin19.mdl (vicru93/Community-scale-metabolic-modelling-in-AD): genome-scale metabolic model of an organism or community that the file does not name
File bin19.mdl.xml in the GitHub repository vicru93/Community-scale-metabolic-modelling-in-AD.

The model has 778 reactions, 844 metabolites and 752 genes. Metabolites by compartment: cytosol 784, extracellular space 60.
The model file names no subsystems; reactions are grouped by the subsystem or pathway that their identifiers have in BiGG, VMH, KEGG or MetaCyc, so a group may be only a fragment of its pathway.

Subsystems (reactions, genes):
- Reactions with no subsystem: 103, 225
- Exchange and demand reactions: 62, 0
- Purine metabolism: 45, 43
- Pyrimidine metabolism: 35, 48
- Glycerophospholipid metabolism: 31, 13
- Fatty acid biosynthesis: 28, 17
- Transport: 25, 18
- Arginine and proline metabolism: 17, 17
- Galactose metabolism: 17, 16
- Lipopolysaccharide biosynthesis: 17, 28
- Glycine, serine and threonine metabolism: 15, 28
- Porphyrin and chlorophyll metabolism: 15, 4
- Glycolysis / Gluconeogenesis: 14, 36
- Valine, leucine and isoleucine biosynthesis: 14, 20
- Terpenoid backbone biosynthesis: 12, 8
- Alanine, aspartate and glutamate metabolism: 12, 32
- Transport, extracellular: 11, 16
- Folate biosynthesis: 10, 8
- Pantothenate and CoA biosynthesis: 10, 9
- Histidine metabolism: 10, 8
- Phenylalanine, tyrosine and tryptophan biosynthesis: 10, 17
- Lysine biosynthesis: 10, 17
- Cysteine and methionine metabolism: 9, 19
- Fatty Acid Degradation: 9, 4
- Nicotinate and nicotinamide metabolism: 9, 11
- Peptidoglycan biosynthesis: 8, 9
- Alternate Carbon Metabolism: 8, 16
- Pentose phosphate pathway: 8, 17
- Ubiquinone and other terpenoid-quinone biosynthesis: 8, 3
- Pentose and glucuronate interconversions: 7, 10
- Cell Envelope Biosynthesis: 7, 4
- Valine, leucine and isoleucine degradation: 7, 11
- Cofactor and Prosthetic Group Biosynthesis: 7, 2
- Murein Recycling: 6, 4
- Nitrogen metabolism: 6, 2
- One carbon pool by folate: 6, 5
- Starch and sucrose metabolism: 5, 18
- Propanoate metabolism: 5, 16
- Transport, Inner Membrane: 5, 4
- Fatty acid elongation: 5, 2
- biotin biosynthesis I: 5, 8
- Vitamin B6 metabolism: 4, 6
- Glyoxylate and dicarboxylate metabolism: 4, 3
- Citrate cycle (TCA cycle): 4, 11
- superpathway of chorismate metabolism: 4, 1
- Amino sugar and nucleotide sugar metabolism: 4, 6
- Transport, Outer Membrane Porin: 4, 1
- Inorganic Ion Transport and Metabolism: 4, 0
- Methane metabolism: 3, 8
- Streptomycin biosynthesis: 3, 6
- Carbon fixation in photosynthetic organisms: 3, 4
- Citric Acid Cycle: 3, 4
- Glycerolipid metabolism: 3, 8
- Thiamine metabolism: 3, 4
- D-Glutamine and D-glutamate metabolism: 3, 6
- Amino Acid Metabolism: 2, 2
- Cysteine Metabolism: 2, 6
- Taurine and hypotaurine metabolism: 2, 6
- Phenylalanine metabolism: 2, 7
- Riboflavin metabolism: 2, 1
- Purine and Pyrimidine Biosynthesis: 2, 2
- Phosphonate and phosphinate metabolism: 2, 3
- Lipoic acid metabolism: 2, 2
- Murein Biosynthesis: 2, 2
- Biotin metabolism: 2, 1
- Fructose and mannose metabolism: 2, 4
- Sulfur metabolism: 2, 1
- long-chain fatty acid activation: 2, 4
- Nucleotide Salvage Pathway: 2, 2
- Transport, Mitochondrial: 2, 0
- Fatty Acid Metabolism: 2, 0
- adenosylcobalamin biosynthesis II (aerobic): 2, 0
- Oxidative Phosphorylation: 1, 4
- superpathway of (Kdo)2-lipid A biosynthesis: 1, 2
- spermine and spermidine degradation I: 1, 2
- Selenoamino acid metabolism: 1, 2
- L-lysine biosynthesis I: 1, 2
- Peptidoglycan Metabolism: 1, 2
- Inositol phosphate metabolism: 1, 2
- rubber biosynthesis: 1, 2
- Glutathione metabolism: 1, 6
- D-Alanine metabolism: 1, 1
- Butanoate metabolism: 1, 4
- Pyruvate metabolism: 1, 4
- Methionine Metabolism: 1, 2
- aerobic respiration I (cytochrome c): 1, 4
- Carbon fixation pathways in prokaryotes: 1, 4
- Nucleotide Metabolism: 1, 2
- Aminobenzoate degradation: 1, 2
- 9-decynoate biosynthesis: 1, 2
- Cofactor and Prosthetic Group Metabolism: 1, 2
- sedoheptulose bisphosphate bypass: 1, 2
- Fatty acid activation: 1, 4
- Sphingolipid metabolism: 1, 2
- coenzyme B/coenzyme M regeneration III (coenzyme F420-dependent): 1, 2
- ATP biosynthesis: 1, 14
- methylerythritol phosphate pathway I: 1, 2
- thioredoxin pathway: 1, 2
- glycogen degradation I: 1, 4
- thiazole component of thiamine diphosphate biosynthesis I: 1, 2
- Transport, Peroxisomal: 1, 0
- Lysine degradation: 1, 0
- Tryptophan metabolism: 1, 0
- aminopropanol phosphate biosynthesis II: 1, 0
- Transport, Golgi Apparatus: 1, 0
- L-lysine degradation VII: 1, 0
- (aminomethyl)phosphonate degradation: 1, 0
- Cofactor Metabolism: 1, 0
- Threonine and Lysine Metabolism: 1, 0
- Teichoic acid biosynthesis: 1, 0
- Fatty acid oxidation: 1, 0
- glycine betaine biosynthesis IV (from glycine): 1, 0
- Fatty acid synthesis: 1, 0
- vancomycin resistance I: 1, 0

Biomass reaction GramNegativeBiomass: 0.0121667 DNA + 0.544167 Protein + 0.191167 mRNA + 0.00160004 CoA + 0.00160004 ACP + 0.00160004 NAD + 0.00160004 NADP + 0.00160004 K+ + 0.00160004 Mg + 0.00160004 fe3 + 0.00160004 Ca2+ + 0.00160004 Cl- + 0.00160004 Co2+ + 0.00160004 Cu2+ + 0.00160004 FAD + 0.00160004 Fe2+ + 0.00160004 Mn2+ + 0.00160004 Sulfate + 0.00160004 Zn2+ + 0.00160004 Pyridoxal phosphate + 0.00160004 Riboflavin + 0.00160004 S-Adenosyl-L-methionine + 0.00160004 10-Formyltetrahydrofolate + 0.00160004 Tetrahydrofolate + 0.00160004 5-Methyltetrahydrofolate + 0.00160004 GSH + 0.00160004 Heme + 0.00160004 Siroheme + 0.00160004 Spermidine + 0.00160004 Putrescine + 0.00160004 TPP + 0.00160004 Ubiquinone-8 + 0.00160004 2-Demethylmenaquinone 8 + 0.00160004 Menaquinone 8 + 0.00160004 Calomide + 0.0248035 Stearoylcardiolipin (B. subtilis) + 0.0248035 Phosphatidylglycerol dioctadecanoyl + 0.0248035 phosphatidylethanolamine dioctadecanoyl + 0.0320793 Lauroyl-KDO2-lipid IV(A) + 0.0320793 Bactoprenyl diphosphate + 0.0320793 Peptidoglycan polymer (n subunits) + 40 ATP + 40 H2O => 0.00160004 apo-ACP + 39.9984 Phosphate + 0.00160004 Dimethylbenzimidazole + 0.00160004 Cobinamide + 0.0320793 Peptidoglycan polymer (n-1 subunits) + 40 ADP + 40 H+ + Biomass